One subsystem of EMBL GEMs Corynebacterium ureicelerivorans IMMIB RIV 2301, a genome-scale metabolic model of Corynebacterium ureicelerivorans IMMIB RIV 2301: 97 reactions and 81 genes.
The model file names no subsystems; reactions are grouped by the subsystem or pathway that their identifiers have in BiGG, VMH, KEGG or MetaCyc, so a group may be only a fragment of its pathway.

- 4-amino-4-deoxychorismate -> 4-Aminobenzoate + H+ + Pyruvate in the cytosol. 4-aminobenzoate synthase (EC 4.1.3.38), encoded by WP_038612937.1 or WP_038614127.1.
- 4-Aminobenzoate + 6-hydroxymethyl-dihydropterin pyrophosphate -> Dihydropteroate + Diphosphate in the cytosol. Dihydropteroate synthase (EC 2.5.1.15), encoded by WP_038610969.1 or WP_038613026.1.
- ATP + Dihydropteroate + L-Glutamate -> ADP + 7,8-Dihydrofolate + H+ + Phosphate in the cytosol. Dihydrofolate synthase (EC 6.3.2.17), encoded by WP_038612779.1.
- 7,8-Dihydrofolate + H+ + NADPH <-> NADP+ + 5,6,7,8-Tetrahydrofolate in the cytosol. Dihydrofolate reductase (EC 1.5.1.3), encoded by WP_038610440.1.
- Glyceraldehyde 3-phosphate + H+ + Pyruvate -> CO2 + 1-deoxy-D-xylulose 5-phosphate in the cytosol. 1-deoxy-D-xylulose 5-phosphate synthase (EC 2.2.1.7), encoded by WP_038611898.1.
- 1-deoxy-D-xylulose 5-phosphate + H+ + NADPH -> 2-C-methyl-D-erythritol 4-phosphate + NADP+ in the cytosol. 1-deoxy-D-xylulose reductoisomerase (EC 1.1.1.267), encoded by WP_051952265.1.
- 2-C-methyl-D-erythritol 4-phosphate + CTP + H+ -> 4-(cytidine 5'-diphospho)-2-C-methyl-D-erythritol + Diphosphate in the cytosol. 2-C-methyl-D-erythritol 4-phosphate cytidylyltransferase (EC 2.7.7.60), encoded by WP_038612996.1.
- 4-(cytidine 5'-diphospho)-2-C-methyl-D-erythritol + ATP -> 2-phospho-4-(cytidine 5'-diphospho)-2-C-methyl-D-erythritol + ADP + H+ in the cytosol. 4-(cytidine 5'-diphospho)-2-C-methyl-D-erythritol kinase (EC 2.7.1.148), encoded by WP_038610578.1.
- 2-phospho-4-(cytidine 5'-diphospho)-2-C-methyl-D-erythritol -> 2-C-methyl-D-erythritol 2,4-cyclodiphosphate + CMP in the cytosol. 2-C-methyl-D-erythritol 2,4-cyclodiphosphate synthase (EC 4.6.1.12), encoded by WP_038612992.1.
- 2-C-methyl-D-erythritol 2,4-cyclodiphosphate + NADH -> 1-hydroxy-2-methyl-2-(E)-butenyl 4-diphosphate + H2O + NAD+ in the cytosol. 2C-methyl-D-erythritol 2,4 cyclodiphosphate dehydratase, encoded by WP_038612151.1.
- H+ + 1-hydroxy-2-methyl-2-(E)-butenyl 4-diphosphate + NADH -> Dimethylallyl diphosphate + H2O + NAD+ in the cytosol. 1-hydroxy-2-methyl-2-(E)-butenyl 4-diphosphate reductase (dmpp) (EC 1.17.1.2), encoded by WP_038610804.1 or WP_038611352.1.
- Dimethylallyl diphosphate + Isopentenyl diphosphate -> Geranyl diphosphate + Diphosphate in the cytosol. Dimethylallyltranstransferase (EC 2.5.1.1), encoded by WP_038614241.1.
- Geranyl diphosphate + Isopentenyl diphosphate -> Farnesyl diphosphate + Diphosphate in the cytosol. Geranyltranstransferase (EC 2.5.1.10), encoded by WP_038610765.1 or WP_038613552.1 or WP_038614241.1.
- Farnesyl diphosphate + 5 Isopentenyl diphosphate -> All-trans-Octaprenyl diphosphate + 5 Diphosphate in the cytosol. Octaprenyl pyrophosphate synthase (EC 2.5.1.90), no gene assigned.
- 1,4-Dihydroxy-2-naphthoate + All-trans-Octaprenyl diphosphate -> 2-Demethylmenaquinone 8 + CO2 + H+ + Diphosphate in the cytosol. 1,4-dihydroxy-2-naphthoate octaprenyltransferase, encoded by WP_038613643.1.
- H+ + 1-hydroxy-2-methyl-2-(E)-butenyl 4-diphosphate + NADH -> H2O + Isopentenyl diphosphate + NAD+ in the cytosol. 1-hydroxy-2-methyl-2-(E)-butenyl 4-diphosphate reductase (ipdp) (EC 1.17.1.2), encoded by WP_038610804.1 or WP_038611352.1.
- ATP + L-Cysteine + 1-deoxy-D-xylulose 5-phosphate + L-Tyrosine -> 4-Methyl-5-(2-phosphoethyl)-thiazole + L-Alanine + AMP + CO2 + H+ + H2O + Diphosphate + 4-Hydroxy-benzyl alcohol in the cytosol. Thiazole phosphate synthesis, encoded by WP_038610094.1 or WP_038610099.1.
- 2-Methyl-4-amino-5-hydroxymethylpyrimidine diphosphate + 4-Methyl-5-(2-phosphoethyl)-thiazole + H+ -> Diphosphate + Thiamin monophosphate in the cytosol. Thiamine-phosphate diphosphorylase (EC 2.5.1.3), encoded by WP_038610102.1.
- ATP + Thiamin monophosphate -> ADP + Thiamine diphosphate in the cytosol. Thiamine-phosphate kinase (EC 2.7.4.16), encoded by WP_038611302.1.
- 2-Oxoglutarate + H+ + Thiamine diphosphate -> CO2 + Succinate semialdehyde-thiamin diphosphate anion in the cytosol. 2-oxoglutarate decarboxylase (EC 4.1.1.71), encoded by WP_038609540.1.
- Isochorismate + Succinate semialdehyde-thiamin diphosphate anion -> 2-Succinyl-6-hydroxy-2,4-cyclohexadiene-1-carboxylate + Pyruvate + Thiamine diphosphate in the cytosol. 2-succinyl-6-hydroxy-2,4-cyclohexadiene 1-carboxylate synthase, encoded by WP_038609540.1.
- 2-Succinyl-6-hydroxy-2,4-cyclohexadiene-1-carboxylate -> H2O + O-Succinylbenzoate in the cytosol. O-succinylbenzoate-CoA synthase (EC 4.2.1.113), encoded by WP_051952114.1.
- ATP + CoA + O-Succinylbenzoate -> AMP + Diphosphate + O-Succinylbenzoyl-CoA in the cytosol. O-succinylbenzoate-CoA ligase (EC 6.2.1.26), encoded by WP_038609496.1 or WP_038610132.1.
- O-Succinylbenzoyl-CoA -> CoA + 1,4-Dihydroxy-2-naphthoate in the cytosol. Naphthoate synthase (EC 4.1.3.36), encoded by WP_038609516.1.
- H2O + Thiamine diphosphate -> H+ + Phosphate + Thiamin monophosphate in the cytosol. Thiamin pyrophosphatase (EC 3.6.1.15), encoded by WP_038613527.1.
- 5-amino-1-(5-phospho-D-ribosyl)imidazole + H2O -> 4-Amino-2-methyl-5-phosphomethylpyrimidine + 2 Formate + 4 H+ in the cytosol. 4-amino-2-methyl-5-phosphomethylpyrimidine synthetase, encoded by WP_038610138.1.
- 4-Amino-2-methyl-5-phosphomethylpyrimidine + ATP -> 2-Methyl-4-amino-5-hydroxymethylpyrimidine diphosphate + ADP in the cytosol. Phosphomethylpyrimidine kinase (EC 2.7.4.7), encoded by WP_038609652.1.
- 2-Methyl-4-amino-5-hydroxymethylpyrimidine diphosphate + H2O -> 4-Amino-2-methyl-5-phosphomethylpyrimidine + H+ + Phosphate in the cytosol. 2-Methyl-4-amino-5-hydroxymethylpyrimidine diphosphatase, encoded by WP_038613527.1.
- 5-amino-1-(5-phospho-D-ribosyl)imidazole + H2O + NAD+ -> 4-Amino-2-methyl-5-phosphomethylpyrimidine + 2 Formate + 3 H+ + NADH in the cytosol. 4-amino-2-methyl-5-phosphomethylpyrimidine synthetase, encoded by WP_038610138.1.
- L-Aspartate + O2 -> H+ + Hydrogen peroxide + Iminoaspartate in the cytosol. L-aspartate oxidase (EC 1.4.3.16), no gene assigned.
- Dihydroxyacetone phosphate + Iminoaspartate -> 2 H2O + Phosphate + Quinolinate in the cytosol. Quinolinate synthase (EC 2.5.1.72), encoded by WP_084768187.1.
- 2 H+ + 5-Phospho-alpha-D-ribose 1-diphosphate + Quinolinate -> CO2 + Nicotinate D-ribonucleotide + Diphosphate in the cytosol. Nicotinate-nucleotide diphosphorylase (carboxylating) (EC 2.4.2.19), encoded by WP_051952218.1.
- L-Cysteine + Dethiobiotin -> L-Alanine + Biotin + 2 H+ in the cytosol. Biotin synthase (ala-L producing), encoded by WP_038609883.1.
- Dethiobiotin + 2 Sulfur <-> Biotin + Hydrogen sulfide in the cytosol. Biotin synthase (EC 2.8.1.6), encoded by WP_038609883.1.
- D-Ribulose 5-phosphate -> 3,4-dihydroxy-2-butanone 4-phosphate + Formate + H+ in the cytosol. 3,4-Dihydroxy-2-butanone-4-phosphate synthase (EC 4.1.99.12), no gene assigned.
- 4-(1-D-Ribitylamino)-5-aminouracil + 3,4-dihydroxy-2-butanone 4-phosphate -> 6,7-Dimethyl-8-(1-D-ribityl)lumazine + 2 H2O + Phosphate in the cytosol. Riboflavin synthase (EC 2.5.1.78), encoded by WP_038611732.1 and WP_084768214.1.
- 2 6,7-Dimethyl-8-(1-D-ribityl)lumazine -> 4-(1-D-Ribitylamino)-5-aminouracil + Riboflavin in the cytosol. Riboflavin synthase (EC 2.5.1.9), encoded by WP_038611732.1 and WP_084768214.1.
- ATP + Riboflavin -> ADP + FMN + H+ in the cytosol. Riboflavin kinase (EC 2.7.1.26), encoded by WP_038612081.1.
- ATP + FMN + H+ -> FAD + Diphosphate in the cytosol. FMN adenylyltransferase (EC 2.7.7.2), encoded by WP_038612081.1.
- FMN + H+ + NADH -> Reduced FMN + NAD+ in the cytosol. FMN reductase (EC 1.5.1.42), encoded by WP_038610679.1 or WP_084768516.1.
- FMN + H+ + NADPH -> Reduced FMN + NADP+ in the cytosol. FMN reductase (EC 1.5.1.39), encoded by WP_038610679.1.
- FADH2 + 2 Fe3+ -> FAD + 2 Fe2+ + 2 H+ in the cytosol. Fe(III) reduction, no gene assigned.
- Fe2+ + Protoporphyrin -> 2 H+ + Protoheme in the cytosol. Ferrochelatase (EC 4.99.1.1), encoded by WP_038611633.1.
- Fe2+ + Sirohydrochlorin -> 3 H+ + Siroheme in the cytosol. Sirohydrochlorin ferrochelatase (EC 4.99.1.4), encoded by WP_051952263.1.
- ATP + GDP -> AMP + H+ + Guanosine 3',5'-bis(diphosphate) in the cytosol. GDP diphosphokinase (EC 2.7.6.5), encoded by WP_038611263.1.
- H2O + Guanosine 3',5'-bis(diphosphate) -> GDP + Diphosphate in the cytosol. Guanosine-3',5'-bis(diphosphate) 3'-diphosphatase (EC 3.1.7.2), encoded by WP_038611263.1.
- Oxidized glutathione + H+ + NADPH <-> 2 Reduced glutathione + NADP+ in the cytosol. Glutathione oxidoreductase (EC 1.8.1.7), encoded by WP_051952264.1.
- GTP + H2O -> 2-Amino-4-hydroxy-6-(erythro-1,2,3-trihydroxypropyl)dihydropteridine triphosphate + Formate + H+ in the cytosol. GTP cyclohydrolase I (EC 3.5.4.16), encoded by WP_038613028.1.
- 2-Amino-4-hydroxy-6-(erythro-1,2,3-trihydroxypropyl)dihydropteridine triphosphate + H2O -> Dihydroneopterin monophosphate + H+ + Diphosphate in the cytosol. Dihydroneopterin triphosphate pyrophosphatase (EC 3.6.1.67), encoded by WP_038609894.1 or WP_038611007.1 or WP_038613379.1 or WP_038613408.1.
- Dihydroneopterin monophosphate + H2O -> Dihydroneopterin + Phosphate in the cytosol. Dihydroneopterin monophosphate dephosphorylase (EC 3.6.1.-), encoded by WP_038609230.1 or WP_038609894.1 or WP_038612650.1 or WP_038613408.1.
- Dihydroneopterin <-> 6-hydroxymethyl dihydropterin + Glycolaldehyde in the cytosol. Dihydroneopterin aldolase reversible (EC 4.1.2.25), encoded by WP_038613024.1.
- 6-hydroxymethyl dihydropterin + ATP -> 6-hydroxymethyl-dihydropterin pyrophosphate + AMP + H+ in the cytosol. 6-hydroxymethyl-dihydropterin pyrophosphokinase (EC 2.7.6.3), no gene assigned.
- GTP + 3 H2O -> 2,5-Diamino-6-(ribosylamino)-4-(3H)-pyrimidinone 5'-phosphate + Formate + 2 H+ + Diphosphate in the cytosol. GTP cyclohydrolase II (25drapp) (EC 3.5.4.25), no gene assigned.
- 2,5-Diamino-6-(ribosylamino)-4-(3H)-pyrimidinone 5'-phosphate + H+ + H2O -> 5-Amino-6-(5'-phosphoribosylamino)uracil + Ammonium in the cytosol. Diaminohydroxyphosphoribosylaminopryrimidine deaminase (25drapp) (EC 3.5.4.26), encoded by WP_084768493.1.
- 5-Amino-6-(5'-phosphoribosylamino)uracil + H+ + NADPH -> 5-Amino-6-(5'-phosphoribitylamino)uracil + NADP+ in the cytosol. 5-amino-6-(5-phosphoribosylamino)uracil reductase (EC 1.1.1.193), no gene assigned.
- 5-Amino-6-(5'-phosphoribitylamino)uracil + H2O -> 4-(1-D-Ribitylamino)-5-aminouracil + Phosphate in the cytosol. Pyrimidine phosphatase (EC 3.1.3.-), no gene assigned.
- ATP + GTP -> AMP + Guanosine 3'-diphosphate 5'-triphosphate + H+ in the cytosol. GTP diphosphokinase (EC 2.7.6.5), encoded by WP_038611834.1 or WP_084768242.1.
- Guanosine 3'-diphosphate 5'-triphosphate + H2O -> GTP + Diphosphate in the cytosol. Guanosine 3'-diphosphate 5'-triphosphate 3'-diphosphatase (EC 3.1.7.2), encoded by WP_038611263.1.
- 4-Amino-5-hydroxymethyl-2-methylpyrimidine + ATP -> 4-Amino-2-methyl-5-phosphomethylpyrimidine + ADP + H+ in the cytosol. Hydroxymethylpyrimidine kinase (ATP) (EC 2.7.1.49), encoded by WP_038609652.1 or WP_038612681.1.
- Chorismate <-> Isochorismate in the cytosol. Isochorismate synthase (EC 5.4.4.2), encoded by WP_038611252.1.
- H2O + Isochorismate -> 2,3-Dihydro-2,3-dihydroxybenzoate + Pyruvate in the cytosol. Isochorismatase (EC 3.3.2.1), no gene assigned.
- 2,3-Dihydro-2,3-dihydroxybenzoate + NAD+ <-> 2,3-Dihydroxybenzoate + H+ + NADH in the cytosol. 2,3-dihydro-2,3-dihydroxybenzoate dehydrogenase (EC 1.3.1.28), encoded by WP_038612837.1.
- 2,3-Dihydroxybenzoate + ATP -> (2,3-Dihydroxybenzoyl)adenylate + Diphosphate in the cytosol. 2,3-dihydroxybenzoate adenylate synthase (EC 2.7.7.58), no gene assigned.
- 3 (2,3-Dihydroxybenzoyl)adenylate + 3 L-seryl-AMP -> 6 AMP + Enterochelin + 6 H+ in the cytosol. Enterochelin synthase, no gene assigned.
- 3-Methyl-2-oxobutanoate + H2O + 5,10-Methylenetetrahydrofolate -> 2-Dehydropantoate + 5,6,7,8-Tetrahydrofolate in the cytosol. 3-methyl-2-oxobutanoate hydroxymethyltransferase (EC 2.1.2.11), no gene assigned.
- 2-Dehydropantoate + H+ + NADPH -> NADP+ + (R)-Pantoate in the cytosol. 2-dehydropantoate 2-reductase (EC 1.1.1.169), no gene assigned.
- Beta-Alanine + ATP + (R)-Pantoate -> AMP + H+ + (R)-Pantothenate + Diphosphate in the cytosol. Pantothenate synthase (EC 6.3.2.1), encoded by WP_038613121.1.
- ATP + (R)-Pantothenate -> D-4'-Phosphopantothenate + ADP + H+ in the cytosol. Pantothenate kinase (EC 2.7.1.33), encoded by WP_038613916.1.
- D-4'-Phosphopantothenate + CTP + L-Cysteine -> N-((R)-4-Phosphopantothenoyl)-L-cysteine + CMP + H+ + Diphosphate in the cytosol. Phosphopantothenate-cysteine ligase (EC 6.3.2.5), encoded by WP_038611756.1.
- N-((R)-4-Phosphopantothenoyl)-L-cysteine + H+ -> CO2 + Pantetheine 4'-phosphate in the cytosol. Phosphopantothenoylcysteine decarboxylase (EC 4.1.1.36), encoded by WP_038611756.1.
- ATP + H+ + Pantetheine 4'-phosphate -> Dephospho-CoA + Diphosphate in the cytosol. Pantetheine-phosphate adenylyltransferase (EC 2.7.7.3), encoded by WP_038611314.1.
- ATP + Dephospho-CoA -> ADP + CoA + H+ in the cytosol. Dephospho-CoA kinase (EC 2.7.1.24), encoded by WP_038611355.1.
- H2O + NAD+ -> AMP + 2 H+ + NMN in the cytosol. NAD diphosphatase (EC 3.6.1.9), encoded by WP_038614023.1 or WP_051952148.1.
- H2O + NMN -> H+ + Nicotinamide + Alpha-D-Ribose 5-phosphate in the cytosol. NMN nucleosidase (EC 3.2.2.14), no gene assigned.
- H2O + Nicotinamide -> Nicotinate + Ammonium in the cytosol. Nicotinamidase (EC 3.5.1.19), encoded by WP_038614332.1.
- ATP + H2O + Nicotinate + 5-Phospho-alpha-D-ribose 1-diphosphate -> ADP + Nicotinate D-ribonucleotide + Phosphate + Diphosphate in the cytosol. Nicotinic acid mononucleotide pyrophosphorylase (EC 6.3.4.21), encoded by WP_038612867.1.
- ATP + NAD+ -> ADP + H+ + NADP+ in the cytosol. NAD kinase (EC 2.7.1.23), encoded by WP_038611440.1.
- ATP + Deamino-NAD+ + Ammonium -> AMP + H+ + NAD+ + Diphosphate in the cytosol. NAD synthase (nh3) (EC 6.3.1.5), encoded by WP_038612881.1.
- ATP + H+ + L-Serine <-> Diphosphate + L-seryl-AMP in the cytosol. (L-seryl)adenylate synthase, encoded by WP_051952332.1.
- Coproporphyrinogen III + 2 H+ + O2 -> 2 CO2 + 2 H2O + Protoporphyrinogen IX in the cytosol. Coproporphyrinogen oxidase (O2 required) (EC 1.3.3.3), encoded by WP_038612702.1.
- 1.5 O2 + Protoporphyrinogen IX -> 3 H2O + Protoporphyrin in the cytosol. Protoporphyrinogen oxidase (aerobic) (EC 1.3.3.4), encoded by WP_038609432.1 or WP_038611078.1.
- L-Glutamate 1-semialdehyde <-> 5-Amino-4-oxopentanoate in the cytosol. Glutamate-1-semialdehyde aminotransferase (EC 5.4.3.8), encoded by WP_038609438.1.
- 2 5-Amino-4-oxopentanoate -> H+ + 2 H2O + Porphobilinogen in the cytosol. Porphobilinogen synthase (EC 4.2.1.24), encoded by WP_038609426.1.
- H2O + 4 Porphobilinogen -> Hydroxymethylbilane + 4 Ammonium in the cytosol. Hydroxymethylbilane synthase (EC 4.3.1.8), encoded by WP_038609419.1.
- Hydroxymethylbilane -> H2O + Uroporphyrinogen III in the cytosol. Uroporphyrinogen-III synthase (EC 4.2.1.75), encoded by WP_038609423.1.
- 2 S-Adenosyl-L-methionine + Uroporphyrinogen III -> 2 S-Adenosyl-L-homocysteine + Dihydrosirohydrochlorin + H+ in the cytosol. Uroporphyrinogen methyltransferase (EC 2.1.1.107), encoded by WP_051952263.1.
- Dihydrosirohydrochlorin + NAD+ -> H+ + NADH + Sirohydrochlorin in the cytosol. Sirohydrochlorin dehydrogenase (NAD) (EC 1.3.1.76), encoded by WP_051952263.1.
- Dihydrosirohydrochlorin + NAD+ -> H+ + NADH + Sirohydrochlorin 2 in the cytosol. SHCHD3, encoded by WP_051952263.1.
- 4 H+ + Uroporphyrinogen III -> 4 CO2 + Coproporphyrinogen III in the cytosol. Uroporphyrinogen decarboxylase (uroporphyrinogen III) (EC 4.1.1.37), encoded by WP_038613627.1.
- L-Glutamyl-tRNA(Glu) + H+ + NADPH -> L-Glutamate 1-semialdehyde + NADP+ + TRNA (Glu) in the cytosol. Glutamyl-tRNA reductase (EC 1.2.1.70), encoded by WP_084768079.1.
- ATP + L-Glutamate + TRNA (Glu) -> AMP + L-Glutamyl-tRNA(Glu) + Diphosphate in the cytosol. Glutamyl-tRNA synthetase (EC 6.1.1.24), encoded by WP_038609162.1.
- H2O + Pyridoxamine 5'-phosphate -> Phosphate + Pyridoxamine in the cytosol. Hypothetical enyme (EC 3.1.3.74), encoded by WP_038612553.1.
- ATP + Pyridoxamine -> ADP + H+ + Pyridoxamine 5'-phosphate in the cytosol. Pyridoxamine kinase (EC 2.7.1.35), encoded by WP_038612681.1.
- H2O + Pyridoxine 5'-phosphate -> Phosphate + Pyridoxine in the cytosol. Pyridoxine 5-phosphate phosphatase (EC 3.1.3.74), encoded by WP_038610603.1 or WP_038612553.1 or WP_038612681.1.
- ATP + Pyridoxine -> ADP + H+ + Pyridoxine 5'-phosphate in the cytosol. Pyridoxine kinase (EC 2.7.1.35), encoded by WP_038612681.1.
- ATP + Pyridoxal -> ADP + H+ + Pyridoxal 5'-phosphate in the cytosol. Pyridoxal kinase (EC 2.7.1.35), encoded by WP_038612681.1.
- H2O + Pyridoxal 5'-phosphate -> Phosphate + Pyridoxal in the cytosol. Pyridoxal 5-phosphate phosphatase (EC 3.1.3.74), encoded by WP_038610603.1 or WP_038612553.1 or WP_038612681.1 or WP_038613268.1.

Subsystem: Cofactor and Prosthetic Group Biosynthesis